Organism: Aeromonas media WS
Category: Metabolite Pathway / Metabolic
Propagated by homology from SMP0000792

Description:
L-Glutamine is transported into the cytoplasm through a glutamine ABC transporter. Once inside, L-glutamine is metabolized with glutaminase to produce an L-glutamic acid. This process can be reversed through a glutamine synthetase resulting in L-glutamine. L-glutamic acid can also be transported into the cytoplasm through various methods: a glutamate/aspartate:H+ symporter GltP, a glutamate:sodium symporter, or a glutamate/aspartate ABC transporter. L-Glutamic acid can proceed to L-glutamate metabolism or it can undergo a reversible reaction through a glutamate racemase resulting in D-glutamic acid. This compound can also be obtained from D-glutamine interacting with a glutaminase. D-Glutamic acid reacts with UDP-N-acetylmuramoyl-L-alanine through an ATP-driven UDP-N-acetylmuramoylalanine-D-glutamate ligase resulting in a UDP-N-acetylmuramoyl-L-alanyl-D-glutamate which is then integrated into peptidoglycan biosynthesis. UDP-N-acetylmuramoyl-L-alanine comes from the amino sugar and nucleotide sugar metabolism product, UDP-N-acetylmuraminate which reacts with L-alanine through an ATP-driven UDP-N-acetylmuramate-L-alanine ligase.

Pathway: D-Glutamine and D-Glutamate Metabolism (SMP0379904)